iGD1575 (diCenzo-GC/Tn-Core): Amino sugar and nucleotide sugar metabolism
Organism: an organism or community that the file does not name
16 reactions and 24 genes.
The model file names no subsystems; reactions are grouped by the subsystem or pathway that their identifiers have in BiGG, VMH, KEGG or MetaCyc, so a group may be only a fragment of its pathway.

reaction | equation | compartment | EC | gene rule | PMID
rxn03638_c0: Acetyl-CoA:D-glucosamine-1-phosphate N-acetyltransferase | D-Glucosamine1-phosphate + Acetyl-CoA → H+ + CoA + N-Acetyl-D-glucosamine1-phosphate | cytosol | 2.3.1.157 | smc00232 and smc00232 | -
rxn00293_c0: UTP:N-acetyl-alpha-D-glucosamine-1-phosphate uridylyltransferase | N-Acetyl-D-glucosamine1-phosphate + UTP ⇌ PPi + UDP-N-acetylglucosamine | cytosol | 2.7.7.23 | smc00232 and smc00232 | -
rxn00461_c0: Phosphoenolpyruvate:UDP-N-acetyl-D-glucosamine | UDP-N-acetylglucosamine + Phosphoenolpyruvate → H+ + Phosphate + UDP-N-acetylglucosamine enolpyruvate | cytosol | 2.5.1.7 | smc02305 | -
rxn02285_c0: UDP-N-acetylmuramate:NADP+ oxidoreductase | NADP + UDP-MurNAc ⇌ H+ + NADPH + UDP-N-acetylglucosamine enolpyruvate | cytosol | 1.1.1.158, 1.3.1.98 | smc01868 | -
rxn00295_c0: UDP-N-acetyl-D-glucosamine 4-epimerase | UDP-N-acetylglucosamine ⇌ UDP-N-acetyl-D-galactosamine | cytosol | 5.1.3.2, 5.1.3.7 | smb20942 or smc02252 or sma0715 or smc01324 or smc04145 or smc00430 or smb20459 or smb21060 or smb21228 or smc03963 | -
rxn01322_c0: N-Acetylneuraminate pyruvate-lyase | Neu5Ac ⇌ Pyruvate + N-Acetyl-D-mannosamine | cytosol | 2.7.1.59, 4.1.3.3, 4.2.1.66 | smb20299 | -
rxn01951_c0: ATP:N-acyl-D-mannosamine 6-phosphotransferase | ATP + N-Acetyl-D-mannosamine ⇌ ADP + N-Acetylmannosamine 6-phosphate | cytosol | 2.7.1.60 | smc02880 | -
rxn01485_c0: D-Glucosamine 1-phosphate 1,6-phosphomutase | D-Glucosamine1-phosphate ⇌ D-Glucosamine phosphate | cytosol | 5.4.2.10 | smb21081 or smc00637 | -
rxn00552_c0: D-Glucosamine-6-phosphate ketol-isomerase(deaminating) | H2O + D-Glucosamine phosphate → D-fructose-6-phosphate + NH3 | cytosol | 3.5.99.6 | smb21218 or smc02877 | -
rxn01484_c0: N-Acetyl-D-glucosamine-6-phosphate amidohydrolase | H2O + N-Acetyl-D-glucosamine 6-phosphate ⇌ Acetate + D-Glucosamine phosphate | cytosol | 3.5.1.25 | smc02878 | -
rxn01439: ATP:D-glucosamine phosphotransferase | ATP + GLUM ⇌ ADP + D-Glucosamine phosphate | cytosol | 2.7.1.1, 2.7.1.8 | smc02875 | -
rxn00016_c0: Hexosaminidase | H2O + Chitobiose → 2 N-Acetyl-D-glucosamine | cytosol | 3.2.1.52 | smb21160 | -
rxn00892: ATP:N-acetyl-D-glucosamine 6-phosphotransferase | ATP + N-Acetyl-D-glucosamine ⇌ ADP + N-Acetyl-D-glucosamine 6-phosphate | cytosol | 2.7.1.59 | smc02875 | -
rxn01750_c0: CDPglucose 4,6-hydro-lyase | CDP-glucose → H2O + CDP-4-dehydro-6-deoxy-D-glucose | cytosol | 4.2.1.45 | smb21417 | -
rxn01075: UDP-L-arabinose 4-epimerase | UDP-L-arabinose ⇌ UDP-xylose | cytosol | 5.1.3.5 | smb20459 | -
rxn04027: UDP-6-sulfo-6-deoxyglucose sulfohydrolase | Sulfite + UDP-glucose ⇌ H2O + UDP-6-sulfoquinovose | cytosol | 3.13.1.1 | smc03961 | -